One subsystem of OptFlux repository model iLB1027_lipid, a genome-scale metabolic model of an organism that the file does not name: 603 reactions and 24 genes (part 5 of 5).
The model file names no subsystems; reactions are grouped by the subsystem or pathway that their identifiers have in BiGG, VMH, KEGG or MetaCyc, so a group may be only a fragment of its pathway.

487. CDP-ethanolamine: diacylglycerol ethanolamine phosphotransferase (18:2(9Z,12Z)/18:1(9Z))
   1,2-Diacyl-sn-glycerol(18:2(9Z,12Z)/18:1(9Z)) + CDP-ethanolamine -> CMP + H+ + Phosphatidylethanolamine(18:2(9Z,12Z)/18:1(9Z))  (cytoplasm)
   Genes: G_302316 or G_303599

488. CDP-ethanolamine: diacylglycerol ethanolamine phosphotransferase (20:5(5Z,8Z,11Z,14Z,17Z)/18:2(9Z,12Z))
   1,2-Diacyl-sn-glycerol(20:5(5Z,8Z,11Z,14Z,17Z)/18:2(9Z,12Z)) + CDP-ethanolamine -> CMP + H+ + Phosphatidylethanolamine(20:5(5Z,8Z,11Z,14Z,17Z)/18:2(9Z,12Z))  (cytoplasm)
   Genes: G_302316 or G_303599

489. CDP-diacylglycerol: myo-inositol 3-phosphatidyl transferase (18:2(9Z,12Z)/16:0)
   myo-Inositol + CDP-1,2-diacyl-sn-glycerol(18:2(9Z,12Z)/16:0) -> CMP + H+ + phosphatidylinositol(18:2(9Z,12Z)/16:0)  (cytoplasm)
   Genes: G_300838

490. Phosphatidate phosphatase(18:2(9Z,12Z)/18:0)
   1-9,12-octadecadienoyl-2-octadecanoyl-sn-glycerol-3-phosphate + H2O -> Phosphate + 1,2-Diacyl-sn-glycerol(18:2(9Z,12Z)/18:0)  (cytoplasm)
   Genes: (G_309510 or G_302974) or G_311170

491. CDP-ethanolamine: diacylglycerol ethanolamine phosphotransferase (18:2(9Z,12Z)/18:0)
   CDP-ethanolamine + 1,2-Diacyl-sn-glycerol(18:2(9Z,12Z)/18:0) -> CMP + H+ + Phosphatidylethanolamine(18:2(9Z,12Z)/18:0)  (cytoplasm)
   Genes: G_302316 or G_303599

492. Diacylglycerol kinase(18:2(9Z,12Z)/18:0)
   ATP + 1,2-Diacyl-sn-glycerol(18:2(9Z,12Z)/18:0) -> ADP + H+ + 1-9,12-octadecadienoyl-2-octadecanoyl-sn-glycerol-3-phosphate  (cytoplasm)
   Genes: G_306525

493. Diacylglycerol kinase(18:0/18:3(9Z,12Z,15Z))
   ATP + 1,2-Diacyl-sn-glycerol(18:0/18:3(9Z,12Z,15Z)) -> ADP + H+ + 1-octadecanoyl-2-9,12,15-octadecatrienoyl-sn-glycerol-3-phosphate  (cytoplasm)
   Genes: G_306525

494. Phosphatidate phosphatase(18:0/18:3(9Z,12Z,15Z))
   1-octadecanoyl-2-9,12,15-octadecatrienoyl-sn-glycerol-3-phosphate + H2O -> Phosphate + 1,2-Diacyl-sn-glycerol(18:0/18:3(9Z,12Z,15Z))  (cytoplasm)
   Genes: (G_309510 or G_302974) or G_311170

495. CDP-ethanolamine: diacylglycerol ethanolamine phosphotransferase (18:0/18:3(9Z,12Z,15Z))
   1,2-Diacyl-sn-glycerol(18:0/18:3(9Z,12Z,15Z)) + CDP-ethanolamine -> CMP + H+ + Phosphatidylethanolamine(18:0/18:3(9Z,12Z,15Z))  (cytoplasm)
   Genes: G_302316 or G_303599

496. Diacylglycerol kinase(16:0/20:4(5Z,8Z,11Z,14Z))
   ATP + 1,2-Diacyl-sn-glycerol(16:0/20:4(5Z,8Z,11Z,14Z)) -> ADP + H+ + 1-hexadecanoyl-2-5,8,11,14-eicosatetraenoyl-sn-glycerol-3-phosphate  (cytoplasm)
   Genes: G_306525

497. Phosphatidate phosphatase(16:0/20:4(5Z,8Z,11Z,14Z))
   H2O + 1-hexadecanoyl-2-5,8,11,14-eicosatetraenoyl-sn-glycerol-3-phosphate -> Phosphate + 1,2-Diacyl-sn-glycerol(16:0/20:4(5Z,8Z,11Z,14Z))  (cytoplasm)
   Genes: (G_309510 or G_302974) or G_311170

498. CDP-ethanolamine: diacylglycerol ethanolamine phosphotransferase (16:0/20:4(5Z,8Z,11Z,14Z))
   CDP-ethanolamine + 1,2-Diacyl-sn-glycerol(16:0/20:4(5Z,8Z,11Z,14Z)) -> CMP + H+ + Phosphatidylethanolamine(16:0/20:4(5Z,8Z,11Z,14Z))  (cytoplasm)
   Genes: G_302316 or G_303599

499. CDP-ethanolamine: diacylglycerol ethanolamine phosphotransferase (22:6(4Z,7Z,10Z,13Z,16Z,19Z)/18:2(9Z,12Z))
   1,2-Diacyl-sn-glycerol(22:6(4Z,7Z,10Z,13Z,16Z,19Z)/18:2(9Z,12Z)) + CDP-ethanolamine -> CMP + Phosphatidylethanolamine(22:6(4Z,7Z,10Z,13Z,16Z,19Z)/18:2(9Z,12Z)) + H+  (cytoplasm)
   Genes: G_302316 or G_303599

500. Diacylglycerol kinase(18:2(9Z,12Z)/20:4(5Z,8Z,11Z,14Z))
   ATP + 1,2-Diacyl-sn-glycerol(18:2(9Z,12Z)/20:4(5Z,8Z,11Z,14Z)) -> ADP + H+ + 1-9,12-octadecadienoyl-2-5,8,11,14-eicosatetraenoyl-sn-glycerol-3-phosphate  (cytoplasm)
   Genes: G_306525

501. Phosphatidate phosphatase(18:2(9Z,12Z)/20:4(5Z,8Z,11Z,14Z))
   1-9,12-octadecadienoyl-2-5,8,11,14-eicosatetraenoyl-sn-glycerol-3-phosphate + H2O -> Phosphate + 1,2-Diacyl-sn-glycerol(18:2(9Z,12Z)/20:4(5Z,8Z,11Z,14Z))  (cytoplasm)
   Genes: (G_309510 or G_302974) or G_311170

502. CDP-ethanolamine: diacylglycerol ethanolamine phosphotransferase (18:2(9Z,12Z)/20:4(5Z,8Z,11Z,14Z))
   1,2-Diacyl-sn-glycerol(18:2(9Z,12Z)/20:4(5Z,8Z,11Z,14Z)) + CDP-ethanolamine -> CMP + H+ + Phosphatidylethanolamine(18:2(9Z,12Z)/20:4(5Z,8Z,11Z,14Z))  (cytoplasm)
   Genes: G_302316 or G_303599

503. Phosphatidate phosphatase(22:6(4Z,7Z,10Z,13Z,16Z,19Z)/18:3(9Z,12Z,15Z))
   1-4,7,10,13,16,19-docosahexaenoyl-2-9,12,15-octadecatrienoyl-sn-glycerol-3-phosphate + H2O -> Phosphate + 1,2-Diacyl-sn-glycerol(22:6(4Z,7Z,10Z,13Z,16Z,19Z)/18:3(9Z,12Z,15Z))  (cytoplasm)
   Genes: (G_309510 or G_302974) or G_311170

504. CDP-ethanolamine: diacylglycerol ethanolamine phosphotransferase (22:6(4Z,7Z,10Z,13Z,16Z,19Z)/18:3(9Z,12Z,15Z))
   1,2-Diacyl-sn-glycerol(22:6(4Z,7Z,10Z,13Z,16Z,19Z)/18:3(9Z,12Z,15Z)) + CDP-ethanolamine -> CMP + H+ + Phosphatidylethanolamine(22:6(4Z,7Z,10Z,13Z,16Z,19Z)/18:3(9Z,12Z,15Z))  (cytoplasm)
   Genes: G_302316 or G_303599

505. Diacylglycerol kinase(22:6(4Z,7Z,10Z,13Z,16Z,19Z)/18:3(9Z,12Z,15Z))
   ATP + 1,2-Diacyl-sn-glycerol(22:6(4Z,7Z,10Z,13Z,16Z,19Z)/18:3(9Z,12Z,15Z)) -> ADP + H+ + 1-4,7,10,13,16,19-docosahexaenoyl-2-9,12,15-octadecatrienoyl-sn-glycerol-3-phosphate  (cytoplasm)
   Genes: G_306525

506. CDP-ethanolamine: diacylglycerol ethanolamine phosphotransferase (20:5(5Z,8Z,11Z,14Z,17Z)/20:4(5Z,8Z,11Z,14Z))
   1,2-Diacyl-sn-glycerol(20:5(5Z,8Z,11Z,14Z,17Z)/20:4(5Z,8Z,11Z,14Z)) + CDP-ethanolamine -> CMP + H+ + Phosphatidylethanolamine(20:5(5Z,8Z,11Z,14Z,17Z)/20:4(5Z,8Z,11Z,14Z))  (cytoplasm)
   Genes: G_302316 or G_303599

507. CDP-ethanolamine: diacylglycerol ethanolamine phosphotransferase (16:0/18:2(9Z,12Z))
   1,2-Diacyl-sn-glycerol(16:0/18:2(9Z,12Z)) + CDP-ethanolamine -> CMP + H+ + Phosphatidylethanolamine(16:0/18:2(9Z,12Z))  (cytoplasm)
   Genes: G_302316 or G_303599

508. Phosphatidate phosphatase(16:1(9Z)/18:3(9Z,12Z,15Z))
   1-9-hexadecenoyl-2-9,12,15-octadecatrienoyl-sn-glycerol-3-phosphate + H2O -> Phosphate + 1,2-Diacyl-sn-glycerol(16:1(9Z)/18:3(9Z,12Z,15Z))  (cytoplasm)
   Genes: (G_309510 or G_302974) or G_311170

509. CDP-ethanolamine: diacylglycerol ethanolamine phosphotransferase (16:1(9Z)/18:3(9Z,12Z,15Z))
   CDP-ethanolamine + 1,2-Diacyl-sn-glycerol(16:1(9Z)/18:3(9Z,12Z,15Z)) -> CMP + H+ + Phosphatidylethanolamine(16:1(9Z)/18:3(9Z,12Z,15Z))  (cytoplasm)
   Genes: G_302316 or G_303599

510. Diacylglycerol kinase(16:1(9Z)/18:3(9Z,12Z,15Z))
   ATP + 1,2-Diacyl-sn-glycerol(16:1(9Z)/18:3(9Z,12Z,15Z)) -> ADP + H+ + 1-9-hexadecenoyl-2-9,12,15-octadecatrienoyl-sn-glycerol-3-phosphate  (cytoplasm)
   Genes: G_306525

511. Diacylglycerol kinase(18:2(9Z,12Z)/18:3(6Z,9Z,12Z))
   ATP + 1,2-Diacyl-sn-glycerol(18:2(9Z,12Z)/18:3(6Z,9Z,12Z)) -> ADP + H+ + 1-9,12-octadecadienoyl-2-6,9,12-octadecatrienoyl-sn-glycerol-3-phosphate  (cytoplasm)
   Genes: G_306525

512. Phosphatidate phosphatase(18:2(9Z,12Z)/18:3(6Z,9Z,12Z))
   1-9,12-octadecadienoyl-2-6,9,12-octadecatrienoyl-sn-glycerol-3-phosphate + H2O -> 1,2-Diacyl-sn-glycerol(18:2(9Z,12Z)/18:3(6Z,9Z,12Z)) + Phosphate  (cytoplasm)
   Genes: (G_309510 or G_302974) or G_311170

513. CDP-ethanolamine: diacylglycerol ethanolamine phosphotransferase (18:2(9Z,12Z)/18:3(6Z,9Z,12Z))
   1,2-Diacyl-sn-glycerol(18:2(9Z,12Z)/18:3(6Z,9Z,12Z)) + CDP-ethanolamine -> CMP + H+ + Phosphatidylethanolamine(18:2(9Z,12Z)/18:3(6Z,9Z,12Z))  (cytoplasm)
   Genes: G_302316 or G_303599

514. Diacylglycerol kinase(20:5(5Z,8Z,11Z,14Z,17Z)/18:2(9Z,12Z))
   ATP + 1,2-Diacyl-sn-glycerol(20:5(5Z,8Z,11Z,14Z,17Z)/18:2(9Z,12Z)) -> ADP + H+ + 1-5,8,11,14,17-eicosapentaenoyl-2-9,12-octadecadienoyl-sn-glycerol-3-phosphate  (cytoplasm)
   Genes: G_306525

515. Phosphatidate phosphatase(20:5(5Z,8Z,11Z,14Z,17Z)/18:2(9Z,12Z))
   1-5,8,11,14,17-eicosapentaenoyl-2-9,12-octadecadienoyl-sn-glycerol-3-phosphate + H2O -> Phosphate + 1,2-Diacyl-sn-glycerol(20:5(5Z,8Z,11Z,14Z,17Z)/18:2(9Z,12Z))  (cytoplasm)
   Genes: (G_309510 or G_302974) or G_311170

516. CDP-diacylglycerol synthase(20:5(5Z,8Z,11Z,14Z,17Z)/18:2(9Z,12Z))
   H+ + 1-5,8,11,14,17-eicosapentaenoyl-2-9,12-octadecadienoyl-sn-glycerol-3-phosphate + CTP -> CDP-1,2-diacyl-sn-glycerol(20:5(5Z,8Z,11Z,14Z,17Z)/18:2(9Z,12Z)) + Diphosphate  (cytoplasm)
   Genes: G_302094 or G_302363

517. CDP-diacylglycerol: myo-inositol 3-phosphatidyl transferase (20:5(5Z,8Z,11Z,14Z,17Z)/18:2(9Z,12Z))
   CDP-1,2-diacyl-sn-glycerol(20:5(5Z,8Z,11Z,14Z,17Z)/18:2(9Z,12Z)) + myo-Inositol -> CMP + H+ + phosphatidylinositol(20:5(5Z,8Z,11Z,14Z,17Z)/18:2(9Z,12Z))  (cytoplasm)
   Genes: G_300838

518. Diacylglycerol kinase(22:6(4Z,7Z,10Z,13Z,16Z,19Z)/20:4(5Z,8Z,11Z,14Z))
   ATP + 1,2-Diacyl-sn-glycerol(22:6(4Z,7Z,10Z,13Z,16Z,19Z)/20:4(5Z,8Z,11Z,14Z)) -> ADP + H+ + 1-4,7,10,13,16,19-docosahexaenoyl-2-5,8,11,14-eicosatetraenoyl-sn-glycerol-3-phosphate  (cytoplasm)
   Genes: G_306525

519. Phosphatidate phosphatase(22:6(4Z,7Z,10Z,13Z,16Z,19Z)/20:4(5Z,8Z,11Z,14Z))
   1-4,7,10,13,16,19-docosahexaenoyl-2-5,8,11,14-eicosatetraenoyl-sn-glycerol-3-phosphate + H2O -> Phosphate + 1,2-Diacyl-sn-glycerol(22:6(4Z,7Z,10Z,13Z,16Z,19Z)/20:4(5Z,8Z,11Z,14Z))  (cytoplasm)
   Genes: (G_309510 or G_302974) or G_311170

520. CDP-ethanolamine: diacylglycerol ethanolamine phosphotransferase (18:2(9Z,12Z)/20:5(5Z,8Z,11Z,14Z,17Z))
   CDP-ethanolamine + 1,2-Diacyl-sn-glycerol(18:2(9Z,12Z)/20:5(5Z,8Z,11Z,14Z,17Z)) -> CMP + H+ + Phosphatidylethanolamine(18:2(9Z,12Z)/20:5(5Z,8Z,11Z,14Z,17Z))  (cytoplasm)
   Genes: G_302316 or G_303599

521. CDP-ethanolamine: diacylglycerol ethanolamine phosphotransferase (16:1(9Z)/20:4(5Z,8Z,11Z,14Z))
   1,2-Diacyl-sn-glycerol(16:1(9Z)/20:4(5Z,8Z,11Z,14Z)) + CDP-ethanolamine -> CMP + H+ + Phosphatidylethanolamine(16:1(9Z)/20:4(5Z,8Z,11Z,14Z))  (cytoplasm)
   Genes: G_302316 or G_303599

522. Phosphatidate phosphatase(14:0/18:2(9Z,12Z))
   1-tetradecanoyl-2-9,12-octadecadienoyl-sn-glycerol-3-phosphate + H2O -> Phosphate + 1,2-Diacyl-sn-glycerol(14:0/18:2(9Z,12Z))  (cytoplasm)
   Genes: (G_309510 or G_302974) or G_311170

523. CDP-ethanolamine: diacylglycerol ethanolamine phosphotransferase (14:0/18:2(9Z,12Z))
   CDP-ethanolamine + 1,2-Diacyl-sn-glycerol(14:0/18:2(9Z,12Z)) -> CMP + H+ + Phosphatidylethanolamine(14:0/18:2(9Z,12Z))  (cytoplasm)
   Genes: G_302316 or G_303599

524. Diacylglycerol kinase(14:0/18:2(9Z,12Z))
   ATP + 1,2-Diacyl-sn-glycerol(14:0/18:2(9Z,12Z)) -> ADP + H+ + 1-tetradecanoyl-2-9,12-octadecadienoyl-sn-glycerol-3-phosphate  (cytoplasm)
   Genes: G_306525

525. Diacylglycerol kinase(22:6(4Z,7Z,10Z,13Z,16Z,19Z)/18:3(6Z,9Z,12Z))
   ATP + 1,2-Diacyl-sn-glycerol(22:6(4Z,7Z,10Z,13Z,16Z,19Z)/18:3(6Z,9Z,12Z)) -> ADP + H+ + 1-4,7,10,13,16,19-docosahexaenoyl-2-6,9,12-octadecatrienoyl-sn-glycerol-3-phosphate  (cytoplasm)
   Genes: G_306525

526. Phosphatidate phosphatase(22:6(4Z,7Z,10Z,13Z,16Z,19Z)/18:3(6Z,9Z,12Z))
   1-4,7,10,13,16,19-docosahexaenoyl-2-6,9,12-octadecatrienoyl-sn-glycerol-3-phosphate + H2O -> 1,2-Diacyl-sn-glycerol(22:6(4Z,7Z,10Z,13Z,16Z,19Z)/18:3(6Z,9Z,12Z)) + Phosphate  (cytoplasm)
   Genes: (G_309510 or G_302974) or G_311170

527. CDP-ethanolamine: diacylglycerol ethanolamine phosphotransferase (22:6(4Z,7Z,10Z,13Z,16Z,19Z)/18:3(6Z,9Z,12Z))
   1,2-Diacyl-sn-glycerol(22:6(4Z,7Z,10Z,13Z,16Z,19Z)/18:3(6Z,9Z,12Z)) + CDP-ethanolamine -> CMP + H+ + Phosphatidylethanolamine(22:6(4Z,7Z,10Z,13Z,16Z,19Z)/18:3(6Z,9Z,12Z))  (cytoplasm)
   Genes: G_302316 or G_303599

528. Diacylglycerol kinase(20:5(5Z,8Z,11Z,14Z,17Z)/20:4(5Z,8Z,11Z,14Z))
   ATP + 1,2-Diacyl-sn-glycerol(20:5(5Z,8Z,11Z,14Z,17Z)/20:4(5Z,8Z,11Z,14Z)) -> 1-5,8,11,14,17-eicosapentaenoyl-2-5,8,11,14-eicosatetraenoyl-sn-glycerol-3-phosphate + ADP + H+  (cytoplasm)
   Genes: G_306525

529. Phosphatidate phosphatase(20:5(5Z,8Z,11Z,14Z,17Z)/20:4(5Z,8Z,11Z,14Z))
   1-5,8,11,14,17-eicosapentaenoyl-2-5,8,11,14-eicosatetraenoyl-sn-glycerol-3-phosphate + H2O -> Phosphate + 1,2-Diacyl-sn-glycerol(20:5(5Z,8Z,11Z,14Z,17Z)/20:4(5Z,8Z,11Z,14Z))  (cytoplasm)
   Genes: (G_309510 or G_302974) or G_311170

530. CDP-ethanolamine: diacylglycerol ethanolamine phosphotransferase (16:1(9Z)/18:3(6Z,9Z,12Z))
   1,2-Diacyl-sn-glycerol(16:1(9Z)/18:3(6Z,9Z,12Z)) + CDP-ethanolamine -> CMP + H+ + Phosphatidylethanolamine(16:1(9Z)/18:3(6Z,9Z,12Z))  (cytoplasm)
   Genes: G_302316 or G_303599

531. CDP-ethanolamine: diacylglycerol ethanolamine phosphotransferase (16:0/18:3(9Z,12Z,15Z))
   1,2-Diacyl-sn-glycerol(16:0/18:3(9Z,12Z,15Z)) + CDP-ethanolamine -> CMP + H+ + Phosphatidylethanolamine(16:0/18:3(9Z,12Z,15Z))  (cytoplasm)
   Genes: G_302316 or G_303599

532. CDP-ethanolamine: diacylglycerol ethanolamine phosphotransferase (18:0/18:3(6Z,9Z,12Z))
   1,2-Diacyl-sn-glycerol(18:0/18:3(6Z,9Z,12Z)) + CDP-ethanolamine -> CMP + H+ + Phosphatidylethanolamine(18:0/18:3(6Z,9Z,12Z))  (cytoplasm)
   Genes: G_302316 or G_303599

533. Phosphatidate phosphatase(16:1(9Z)/18:3(6Z,9Z,12Z))
   H2O + 1-9-hexadecenoyl-2-6,9,12-octadecatrienoyl-sn-glycerol-3-phosphate -> 1,2-Diacyl-sn-glycerol(16:1(9Z)/18:3(6Z,9Z,12Z)) + Phosphate  (cytoplasm)
   Genes: (G_309510 or G_302974) or G_311170

534. Diacylglycerol kinase(16:1(9Z)/18:3(6Z,9Z,12Z))
   1,2-Diacyl-sn-glycerol(16:1(9Z)/18:3(6Z,9Z,12Z)) + ATP -> ADP + H+ + 1-9-hexadecenoyl-2-6,9,12-octadecatrienoyl-sn-glycerol-3-phosphate  (cytoplasm)
   Genes: G_306525

535. Phosphatidate phosphatase(18:2(9Z,12Z)/14:0)
   H2O + 1-9,12-octadecadienoyl-2-tetradecanoyl-sn-glycerol-3-phosphate -> Phosphate + 1,2-Diacyl-sn-glycerol(18:2(9Z,12Z)/14:0)  (cytoplasm)
   Genes: (G_309510 or G_302974) or G_311170

536. CDP-ethanolamine: diacylglycerol ethanolamine phosphotransferase (18:2(9Z,12Z)/14:0)
   1,2-Diacyl-sn-glycerol(18:2(9Z,12Z)/14:0) + CDP-ethanolamine -> CMP + H+ + Phosphatidylethanolamine(18:2(9Z,12Z)/14:0)  (cytoplasm)
   Genes: G_302316 or G_303599

537. Diacylglycerol kinase(18:2(9Z,12Z)/14:0)
   ATP + 1,2-Diacyl-sn-glycerol(18:2(9Z,12Z)/14:0) -> ADP + H+ + 1-9,12-octadecadienoyl-2-tetradecanoyl-sn-glycerol-3-phosphate  (cytoplasm)
   Genes: G_306525

538. CDP-ethanolamine: diacylglycerol ethanolamine phosphotransferase (14:0/20:4(5Z,8Z,11Z,14Z))
   1,2-Diacyl-sn-glycerol(14:0/20:4(5Z,8Z,11Z,14Z)) + CDP-ethanolamine -> CMP + H+ + Phosphatidylethanolamine(14:0/20:4(5Z,8Z,11Z,14Z))  (cytoplasm)
   Genes: G_302316 or G_303599

539. Phosphatidate phosphatase(18:1(9Z)/18:3(6Z,9Z,12Z))
   H2O + 1-9-octadecenoyl-2-6,9,12-octadecatrienoyl-sn-glycerol-3-phosphate -> 1,2-Diacyl-sn-glycerol(18:1(9Z)/18:3(6Z,9Z,12Z)) + Phosphate  (cytoplasm)
   Genes: (G_309510 or G_302974) or G_311170

540. CDP-ethanolamine: diacylglycerol ethanolamine phosphotransferase (18:1(9Z)/18:3(6Z,9Z,12Z))
   1,2-Diacyl-sn-glycerol(18:1(9Z)/18:3(6Z,9Z,12Z)) + CDP-ethanolamine -> CMP + H+ + Phosphatidylethanolamine(18:1(9Z)/18:3(6Z,9Z,12Z))  (cytoplasm)
   Genes: G_302316 or G_303599

541. Diacylglycerol kinase(18:1(9Z)/18:3(6Z,9Z,12Z))
   ATP + 1,2-Diacyl-sn-glycerol(18:1(9Z)/18:3(6Z,9Z,12Z)) -> ADP + H+ + 1-9-octadecenoyl-2-6,9,12-octadecatrienoyl-sn-glycerol-3-phosphate  (cytoplasm)
   Genes: G_306525

542. Diacylglycerol kinase(16:0/18:2(9Z,12Z))
   ATP + 1,2-Diacyl-sn-glycerol(16:0/18:2(9Z,12Z)) -> ADP + H+ + 1-hexadecanoyl-2-9,12-octadecadienoyl-sn-glycerol-3-phosphate  (cytoplasm)
   Genes: G_306525

543. CDP-diacylglycerol synthase(16:0/18:2(9Z,12Z))
   H+ + 1-hexadecanoyl-2-9,12-octadecadienoyl-sn-glycerol-3-phosphate + CTP -> CDP-1,2-diacyl-sn-glycerol(16:0/18:2(9Z,12Z)) + Diphosphate  (cytoplasm)
   Genes: G_302094 or G_302363

544. CDP-diacylglycerol: myo-inositol 3-phosphatidyl transferase (16:0/18:2(9Z,12Z))
   CDP-1,2-diacyl-sn-glycerol(16:0/18:2(9Z,12Z)) + myo-Inositol -> CMP + H+ + phosphatidylinositol(16:0/18:2(9Z,12Z))  (cytoplasm)
   Genes: G_300838

545. Phosphatidate phosphatase(16:0/18:2(9Z,12Z))
   1-hexadecanoyl-2-9,12-octadecadienoyl-sn-glycerol-3-phosphate + H2O -> 1,2-Diacyl-sn-glycerol(16:0/18:2(9Z,12Z)) + Phosphate  (cytoplasm)
   Genes: (G_309510 or G_302974) or G_311170

546. Phosphatidate phosphatase(18:2(9Z,12Z)/18:3(9Z,12Z,15Z))
   H2O + 1-9,12-octadecadienoyl-2-9,12,15-octadecatrienoyl-sn-glycerol-3-phosphate -> 1,2-Diacyl-sn-glycerol(18:2(9Z,12Z)/18:3(9Z,12Z,15Z)) + Phosphate  (cytoplasm)
   Genes: (G_309510 or G_302974) or G_311170

547. Diacylglycerol kinase(18:2(9Z,12Z)/18:3(9Z,12Z,15Z))
   ATP + 1,2-Diacyl-sn-glycerol(18:2(9Z,12Z)/18:3(9Z,12Z,15Z)) -> ADP + H+ + 1-9,12-octadecadienoyl-2-9,12,15-octadecatrienoyl-sn-glycerol-3-phosphate  (cytoplasm)
   Genes: G_306525

548. CDP-ethanolamine: diacylglycerol ethanolamine phosphotransferase (18:0/20:4(5Z,8Z,11Z,14Z))
   1,2-Diacyl-sn-glycerol(18:0/20:4(5Z,8Z,11Z,14Z)) + CDP-ethanolamine -> CMP + H+ + Phosphatidylethanolamine(18:0/20:4(5Z,8Z,11Z,14Z))  (cytoplasm)
   Genes: G_302316 or G_303599

549. CDP-ethanolamine: diacylglycerol ethanolamine phosphotransferase (14:0/18:3(9Z,12Z,15Z))
   1,2-Diacyl-sn-glycerol(14:0/18:3(9Z,12Z,15Z)) + CDP-ethanolamine -> CMP + H+ + Phosphatidylethanolamine(14:0/18:3(9Z,12Z,15Z))  (cytoplasm)
   Genes: G_302316 or G_303599

550. Diacylglycerol kinase(18:1(9Z)/16:0)
   ATP + 1,2-Diacyl-sn-glycerol(18:1(9Z)/16:0) -> ADP + H+ + 1-9-octadecenoyl-2-hexadecanoyl-sn-glycerol-3-phosphate  (cytoplasm)
   Genes: G_306525

551. Phosphatidate phosphatase (18:1(9Z)/16:0)
   1-9-octadecenoyl-2-hexadecanoyl-sn-glycerol-3-phosphate + H2O -> Phosphate + 1,2-Diacyl-sn-glycerol(18:1(9Z)/16:0)  (cytoplasm)
   Genes: (G_309510 or G_302974) or G_311170

552. CDP-choline: diacylglycerol choline phosphotransferase (18:1(9Z)/16:0)
   1,2-Diacyl-sn-glycerol(18:1(9Z)/16:0) + CDP-choline -> CMP + H+ + Phosphatidylcholine(18:1(9Z)/16:0)  (cytoplasm)
   Genes: G_302316 or G_303599

553. CDP-ethanolamine: diacylglycerol ethanolamine phosphotransferase (18:1(9Z)/16:0)
   1,2-Diacyl-sn-glycerol(18:1(9Z)/16:0) + CDP-ethanolamine -> CMP + H+ + Phosphatidylethanolamine(18:1(9Z)/16:0)  (cytoplasm)
   Genes: G_302316 or G_303599

554. Diacylglycerol kinase(14:0/18:3(9Z,12Z,15Z))
   ATP + 1,2-Diacyl-sn-glycerol(14:0/18:3(9Z,12Z,15Z)) -> 1-tetradecanoyl-2-9,12,15-octadecatrienoyl-sn-glycerol-3-phosphate + ADP + H+  (cytoplasm)
   Genes: G_306525

555. Phosphatidate phosphatase(14:0/18:3(9Z,12Z,15Z))
   1-tetradecanoyl-2-9,12,15-octadecatrienoyl-sn-glycerol-3-phosphate + H2O -> Phosphate + 1,2-Diacyl-sn-glycerol(14:0/18:3(9Z,12Z,15Z))  (cytoplasm)
   Genes: (G_309510 or G_302974) or G_311170

556. Diacylglycerol kinase(18:0/18:2(9Z,12Z))
   ATP + 1,2-Diacyl-sn-glycerol(18:0/18:2(9Z,12Z)) -> ADP + H+ + 1-octadecanoyl-2-9,12-octadecadienoyl-sn-glycerol-3-phosphate  (cytoplasm)
   Genes: G_306525

557. Phosphatidate phosphatase(18:0/18:2(9Z,12Z))
   1-octadecanoyl-2-9,12-octadecadienoyl-sn-glycerol-3-phosphate + H2O -> Phosphate + 1,2-Diacyl-sn-glycerol(18:0/18:2(9Z,12Z))  (cytoplasm)
   Genes: (G_309510 or G_302974) or G_311170

558. CDP-ethanolamine: diacylglycerol ethanolamine phosphotransferase (18:0/18:2(9Z,12Z))
   CDP-ethanolamine + 1,2-Diacyl-sn-glycerol(18:0/18:2(9Z,12Z)) -> CMP + H+ + Phosphatidylethanolamine(18:0/18:2(9Z,12Z))  (cytoplasm)
   Genes: G_302316 or G_303599

559. Phosphatidate phosphatase(18:2(9Z,12Z)/16:0)
   1-9,12-octadecadienoyl-2-hexadecanoyl-sn-glycerol-3-phosphate + H2O -> Phosphate + 1,2-Diacyl-sn-glycerol(18:2(9Z,12Z)/16:0)  (cytoplasm)
   Genes: (G_309510 or G_302974) or G_311170

560. Diacylglycerol kinase(18:2(9Z,12Z)/16:0)
   ATP + 1,2-Diacyl-sn-glycerol(18:2(9Z,12Z)/16:0) -> ADP + H+ + 1-9,12-octadecadienoyl-2-hexadecanoyl-sn-glycerol-3-phosphate  (cytoplasm)
   Genes: G_306525

561. CDP-diacylglycerol synthase(18:2(9Z,12Z)/16:0)
   H+ + 1-9,12-octadecadienoyl-2-hexadecanoyl-sn-glycerol-3-phosphate + CTP -> Diphosphate + CDP-1,2-diacyl-sn-glycerol(18:2(9Z,12Z)/16:0)  (cytoplasm)
   Genes: G_302094 or G_302363

562. CDP-ethanolamine: diacylglycerol ethanolamine phosphotransferase (18:2(9Z,12Z)/16:0)
   CDP-ethanolamine + 1,2-Diacyl-sn-glycerol(18:2(9Z,12Z)/16:0) -> CMP + H+ + Phosphatidylethanolamine(18:2(9Z,12Z)/16:0)  (cytoplasm)
   Genes: G_302316 or G_303599

563. Diacylglycerol kinase(16:0/18:3(6Z,9Z,12Z))
   ATP + 1,2-Diacyl-sn-glycerol(16:0/18:3(6Z,9Z,12Z)) -> ADP + H+ + 1-hexadecanoyl-2-6,9,12-octadecatrienoyl-sn-glycerol-3-phosphate  (cytoplasm)
   Genes: G_306525

564. Phosphatidate phosphatase(16:0/18:3(6Z,9Z,12Z))
   H2O + 1-hexadecanoyl-2-6,9,12-octadecatrienoyl-sn-glycerol-3-phosphate -> Phosphate + 1,2-Diacyl-sn-glycerol(16:0/18:3(6Z,9Z,12Z))  (cytoplasm)
   Genes: (G_309510 or G_302974) or G_311170

565. CDP-ethanolamine: diacylglycerol ethanolamine phosphotransferase (16:0/18:3(6Z,9Z,12Z))
   1,2-Diacyl-sn-glycerol(16:0/18:3(6Z,9Z,12Z)) + CDP-ethanolamine -> CMP + H+ + Phosphatidylethanolamine(16:0/18:3(6Z,9Z,12Z))  (cytoplasm)
   Genes: G_302316 or G_303599

566. Phosphatidate phosphatase(18:0/18:3(6Z,9Z,12Z))
   1-octadecanoyl-2-6,9,12-octadecatrienoyl-sn-glycerol-3-phosphate + H2O -> Phosphate + 1,2-Diacyl-sn-glycerol(18:0/18:3(6Z,9Z,12Z))  (cytoplasm)
   Genes: (G_309510 or G_302974) or G_311170

567. Diacylglycerol kinase(18:0/18:3(6Z,9Z,12Z))
   ATP + 1,2-Diacyl-sn-glycerol(18:0/18:3(6Z,9Z,12Z)) -> ADP + H+ + 1-octadecanoyl-2-6,9,12-octadecatrienoyl-sn-glycerol-3-phosphate  (cytoplasm)
   Genes: G_306525

568. Phosphatidate phosphatase(14:0/18:3(6Z,9Z,12Z))
   H2O + 1-tetradecanoyl-2-6,9,12-octadecatrienoyl-sn-glycerol-3-phosphate -> Phosphate + 1,2-Diacyl-sn-glycerol(14:0/18:3(6Z,9Z,12Z))  (cytoplasm)
   Genes: (G_309510 or G_302974) or G_311170

569. Diacylglycerol kinase(14:0/18:3(6Z,9Z,12Z))
   ATP + 1,2-Diacyl-sn-glycerol(14:0/18:3(6Z,9Z,12Z)) -> ADP + H+ + 1-tetradecanoyl-2-6,9,12-octadecatrienoyl-sn-glycerol-3-phosphate  (cytoplasm)
   Genes: G_306525

570. CDP-ethanolamine: diacylglycerol ethanolamine phosphotransferase (14:0/18:3(6Z,9Z,12Z))
   1,2-Diacyl-sn-glycerol(14:0/18:3(6Z,9Z,12Z)) + CDP-ethanolamine -> Phosphatidylethanolamine(14:0/18:3(6Z,9Z,12Z)) + CMP + H+  (cytoplasm)
   Genes: G_302316 or G_303599

571. CDP-ethanolamine: diacylglycerol ethanolamine phosphotransferase (18:1(9Z)/18:2(9Z,12Z))
   1,2-Diacyl-sn-glycerol(18:1(9Z)/18:2(9Z,12Z)) + CDP-ethanolamine -> CMP + H+ + Phosphatidylethanolamine(18:1(9Z)/18:2(9Z,12Z))  (cytoplasm)
   Genes: G_302316 or G_303599

572. Diacylglycerol kinase(18:1(9Z)/18:3(9Z,12Z,15Z))
   ATP + 1,2-Diacyl-sn-glycerol(18:1(9Z)/18:3(9Z,12Z,15Z)) -> ADP + H+ + 1-9-octadecenoyl-2-9,12,15-octadecatrienoyl-sn-glycerol-3-phosphate  (cytoplasm)
   Genes: G_306525

573. Phosphatidate phosphatase(18:1(9Z)/18:3(9Z,12Z,15Z))
   1-9-octadecenoyl-2-9,12,15-octadecatrienoyl-sn-glycerol-3-phosphate + H2O -> 1,2-Diacyl-sn-glycerol(18:1(9Z)/18:3(9Z,12Z,15Z)) + Phosphate  (cytoplasm)
   Genes: (G_309510 or G_302974) or G_311170

574. CDP-ethanolamine: diacylglycerol ethanolamine phosphotransferase (18:1(9Z)/18:3(9Z,12Z,15Z))
   1,2-Diacyl-sn-glycerol(18:1(9Z)/18:3(9Z,12Z,15Z)) + CDP-ethanolamine -> CMP + H+ + Phosphatidylethanolamine(18:1(9Z)/18:3(9Z,12Z,15Z))  (cytoplasm)
   Genes: G_302316 or G_303599

575. Diacylglycerol kinase(18:2(9Z,12Z)/18:1(9Z))
   ATP + 1,2-Diacyl-sn-glycerol(18:2(9Z,12Z)/18:1(9Z)) -> ADP + H+ + 1-9,12-octadecadienoyl-2-9-octadecenoyl-sn-glycerol-3-phosphate  (cytoplasm)
   Genes: G_306525

576. Phosphatidate phosphatase(18:2(9Z,12Z)/18:1(9Z))
   1-9,12-octadecadienoyl-2-9-octadecenoyl-sn-glycerol-3-phosphate + H2O -> Phosphate + 1,2-Diacyl-sn-glycerol(18:2(9Z,12Z)/18:1(9Z))  (cytoplasm)
   Genes: (G_309510 or G_302974) or G_311170

577. Phosphatidate phosphatase(18:2(9Z,12Z)/20:5(5Z,8Z,11Z,14Z,17Z))
   1-9,12-octadecadienoyl-2-5,8,11,14,17-eicosapentaenoyl-sn-glycerol-3-phosphate + H2O -> Phosphate + 1,2-Diacyl-sn-glycerol(18:2(9Z,12Z)/20:5(5Z,8Z,11Z,14Z,17Z))  (cytoplasm)
   Genes: (G_309510 or G_302974) or G_311170

578. Diacylglycerol kinase(18:2(9Z,12Z)/20:5(5Z,8Z,11Z,14Z,17Z))
   ATP + 1,2-Diacyl-sn-glycerol(18:2(9Z,12Z)/20:5(5Z,8Z,11Z,14Z,17Z)) -> ADP + H+ + 1-9,12-octadecadienoyl-2-5,8,11,14,17-eicosapentaenoyl-sn-glycerol-3-phosphate  (cytoplasm)
   Genes: G_306525

579. CDP-diacylglycerol synthase(18:2(9Z,12Z)/20:5(5Z,8Z,11Z,14Z,17Z))
   H+ + 1-9,12-octadecadienoyl-2-5,8,11,14,17-eicosapentaenoyl-sn-glycerol-3-phosphate + CTP -> CDP-1,2-diacyl-sn-glycerol(18:2(9Z,12Z)/20:5(5Z,8Z,11Z,14Z,17Z)) + Diphosphate  (cytoplasm)
   Genes: G_302094 or G_302363

580. CDP-diacylglycerol: myo-inositol 3-phosphatidyl transferase (18:2(9Z,12Z)/20:5(5Z,8Z,11Z,14Z,17Z))
   CDP-1,2-diacyl-sn-glycerol(18:2(9Z,12Z)/20:5(5Z,8Z,11Z,14Z,17Z)) + myo-Inositol -> CMP + phosphatidylinositol(18:2(9Z,12Z)/20:5(5Z,8Z,11Z,14Z,17Z)) + H+  (cytoplasm)
   Genes: G_300838

581. Diacylglycerol kinase(18:2(9Z,12Z)/16:1(9Z))
   ATP + 1,2-Diacyl-sn-glycerol(18:2(9Z,12Z)/16:1(9Z)) -> ADP + H+ + 1-9,12-octadecadienoyl-2-9-hexadecenoyl-sn-glycerol-3-phosphate  (cytoplasm)
   Genes: G_306525

582. CDP-diacylglycerol synthase(18:2(9Z,12Z)/16:1(9Z))
   H+ + 1-9,12-octadecadienoyl-2-9-hexadecenoyl-sn-glycerol-3-phosphate + CTP -> Diphosphate + CDP-1,2-diacyl-sn-glycerol(18:2(9Z,12Z)/16:1(9Z))  (cytoplasm)
   Genes: G_302094 or G_302363

583. CDP-diacylglycerol: myo-inositol 3-phosphatidyl transferase (18:2(9Z,12Z)/16:1(9Z))
   myo-Inositol + CDP-1,2-diacyl-sn-glycerol(18:2(9Z,12Z)/16:1(9Z)) -> CMP + phosphatidylinositol(18:2(9Z,12Z)/16:1(9Z)) + H+  (cytoplasm)
   Genes: G_300838

584. Phosphatidate phosphatase(18:2(9Z,12Z)/16:1(9Z))
   1-9,12-octadecadienoyl-2-9-hexadecenoyl-sn-glycerol-3-phosphate + H2O -> 1,2-Diacyl-sn-glycerol(18:2(9Z,12Z)/16:1(9Z)) + Phosphate  (cytoplasm)
   Genes: (G_309510 or G_302974) or G_311170

585. CDP-ethanolamine: diacylglycerol ethanolamine phosphotransferase (18:2(9Z,12Z)/16:1(9Z))
   1,2-Diacyl-sn-glycerol(18:2(9Z,12Z)/16:1(9Z)) + CDP-ethanolamine -> CMP + H+ + Phosphatidylethanolamine(18:2(9Z,12Z)/16:1(9Z))  (cytoplasm)
   Genes: G_302316 or G_303599

586. Phosphatidate phosphatase(22:6(4Z,7Z,10Z,13Z,16Z,19Z)/18:2(9Z,12Z))
   1-4,7,10,13,16,19-docosahexaenoyl-2-9,12-octadecadienoyl-sn-glycerol-3-phosphate + H2O -> 1,2-Diacyl-sn-glycerol(22:6(4Z,7Z,10Z,13Z,16Z,19Z)/18:2(9Z,12Z)) + Phosphate  (cytoplasm)
   Genes: (G_309510 or G_302974) or G_311170

587. Diacylglycerol kinase(22:6(4Z,7Z,10Z,13Z,16Z,19Z)/18:2(9Z,12Z))
   ATP + 1,2-Diacyl-sn-glycerol(22:6(4Z,7Z,10Z,13Z,16Z,19Z)/18:2(9Z,12Z)) -> ADP + H+ + 1-4,7,10,13,16,19-docosahexaenoyl-2-9,12-octadecadienoyl-sn-glycerol-3-phosphate  (cytoplasm)
   Genes: G_306525

588. Diacylglycerol kinase(18:0/20:4(5Z,8Z,11Z,14Z))
   ATP + 1,2-Diacyl-sn-glycerol(18:0/20:4(5Z,8Z,11Z,14Z)) -> ADP + H+ + 1-octadecanoyl-2-5,8,11,14-eicosatetraenoyl-sn-glycerol-3-phosphate  (cytoplasm)
   Genes: G_306525

589. Phosphatidate phosphatase(18:0/20:4(5Z,8Z,11Z,14Z))
   1-octadecanoyl-2-5,8,11,14-eicosatetraenoyl-sn-glycerol-3-phosphate + H2O -> Phosphate + 1,2-Diacyl-sn-glycerol(18:0/20:4(5Z,8Z,11Z,14Z))  (cytoplasm)
   Genes: (G_309510 or G_302974) or G_311170

590. CDP-ethanolamine: diacylglycerol ethanolamine phosphotransferase (18:2(9Z,12Z)/22:6(4Z,7Z,10Z,13Z,16Z,19Z))
   1,2-Diacyl-sn-glycerol(18:2(9Z,12Z)/22:6(4Z,7Z,10Z,13Z,16Z,19Z)) + CDP-ethanolamine -> CMP + H+ + Phosphatidylethanolamine(18:2(9Z,12Z)/22:6(4Z,7Z,10Z,13Z,16Z,19Z))  (cytoplasm)
   Genes: G_302316 or G_303599

591. Diacylglycerol kinase(18:2(9Z,12Z)/22:6(4Z,7Z,10Z,13Z,16Z,19Z))
   ATP + 1,2-Diacyl-sn-glycerol(18:2(9Z,12Z)/22:6(4Z,7Z,10Z,13Z,16Z,19Z)) -> ADP + 1-9,12-octadecadienoyl-2-4,7,10,13,16,19-docosahexaenoyl-sn-glycerol-3-phosphate + H+  (cytoplasm)
   Genes: G_306525

592. Phosphatidate phosphatase(18:2(9Z,12Z)/22:6(4Z,7Z,10Z,13Z,16Z,19Z))
   1-9,12-octadecadienoyl-2-4,7,10,13,16,19-docosahexaenoyl-sn-glycerol-3-phosphate + H2O -> 1,2-Diacyl-sn-glycerol(18:2(9Z,12Z)/22:6(4Z,7Z,10Z,13Z,16Z,19Z)) + Phosphate  (cytoplasm)
   Genes: (G_309510 or G_302974) or G_311170

593. Phosphatidate phosphatase(20:5(5Z,8Z,11Z,14Z,17Z)/18:3(9Z,12Z,15Z))
   1-5,8,11,14,17-eicosapentaenoyl-2-9,12,15-octadecatrienoyl-sn-glycerol-3-phosphate + H2O -> Phosphate + 1,2-Diacyl-sn-glycerol(20:5(5Z,8Z,11Z,14Z,17Z)/18:3(9Z,12Z,15Z))  (cytoplasm)
   Genes: (G_309510 or G_302974) or G_311170

594. Diacylglycerol kinase(20:5(5Z,8Z,11Z,14Z,17Z)/18:3(9Z,12Z,15Z))
   ATP + 1,2-Diacyl-sn-glycerol(20:5(5Z,8Z,11Z,14Z,17Z)/18:3(9Z,12Z,15Z)) -> ADP + H+ + 1-5,8,11,14,17-eicosapentaenoyl-2-9,12,15-octadecatrienoyl-sn-glycerol-3-phosphate  (cytoplasm)
   Genes: G_306525

595. CDP-ethanolamine: diacylglycerol ethanolamine phosphotransferase (20:5(5Z,8Z,11Z,14Z,17Z)/18:3(9Z,12Z,15Z))
   CDP-ethanolamine + 1,2-Diacyl-sn-glycerol(20:5(5Z,8Z,11Z,14Z,17Z)/18:3(9Z,12Z,15Z)) -> CMP + H+ + Phosphatidylethanolamine(20:5(5Z,8Z,11Z,14Z,17Z)/18:3(9Z,12Z,15Z))  (cytoplasm)
   Genes: G_302316 or G_303599

596. Diacylglycerol kinase(16:1(9Z)/20:4(5Z,8Z,11Z,14Z))
   ATP + 1,2-Diacyl-sn-glycerol(16:1(9Z)/20:4(5Z,8Z,11Z,14Z)) -> ADP + H+ + 1-9-hexadecenoyl-2-5,8,11,14-eicosatetraenoyl-sn-glycerol-3-phosphate  (cytoplasm)
   Genes: G_306525

597. Phosphatidate phosphatase(16:1(9Z)/20:4(5Z,8Z,11Z,14Z))
   1-9-hexadecenoyl-2-5,8,11,14-eicosatetraenoyl-sn-glycerol-3-phosphate + H2O -> 1,2-Diacyl-sn-glycerol(16:1(9Z)/20:4(5Z,8Z,11Z,14Z)) + Phosphate  (cytoplasm)
   Genes: (G_309510 or G_302974) or G_311170

598. Diacylglycerol kinase(18:1(9Z)/18:2(9Z,12Z))
   1,2-Diacyl-sn-glycerol(18:1(9Z)/18:2(9Z,12Z)) + ATP -> ADP + H+ + 1-9-octadecenoyl-2-9,12-octadecadienoyl-sn-glycerol-3-phosphate  (cytoplasm)
   Genes: G_306525

599. Phosphatidate phosphatase(18:1(9Z)/18:2(9Z,12Z))
   1-9-octadecenoyl-2-9,12-octadecadienoyl-sn-glycerol-3-phosphate + H2O -> 1,2-Diacyl-sn-glycerol(18:1(9Z)/18:2(9Z,12Z)) + Phosphate  (cytoplasm)
   Genes: (G_309510 or G_302974) or G_311170

600. Diacylglycerol kinase(14:0/20:4(5Z,8Z,11Z,14Z))
   1,2-Diacyl-sn-glycerol(14:0/20:4(5Z,8Z,11Z,14Z)) + ATP -> ADP + H+ + 1-tetradecanoyl-2-5,8,11,14-eicosatetraenoyl-sn-glycerol-3-phosphate  (cytoplasm)
   Genes: G_306525

601. Phosphatidate phosphatase(14:0/20:4(5Z,8Z,11Z,14Z))
   1-tetradecanoyl-2-5,8,11,14-eicosatetraenoyl-sn-glycerol-3-phosphate + H2O -> 1,2-Diacyl-sn-glycerol(14:0/20:4(5Z,8Z,11Z,14Z)) + Phosphate  (cytoplasm)
   Genes: (G_309510 or G_302974) or G_311170

602. Phosphatidate phosphatase(16:0/18:3(9Z,12Z,15Z))
   1-hexadecanoyl-2-9,12,15-octadecatrienoyl-sn-glycerol-3-phosphate + H2O -> Phosphate + 1,2-Diacyl-sn-glycerol(16:0/18:3(9Z,12Z,15Z))  (cytoplasm)
   Genes: (G_309510 or G_302974) or G_311170

603. Diacylglycerol kinase(16:0/18:3(9Z,12Z,15Z))
   ATP + 1,2-Diacyl-sn-glycerol(16:0/18:3(9Z,12Z,15Z)) -> ADP + H+ + 1-hexadecanoyl-2-9,12,15-octadecatrienoyl-sn-glycerol-3-phosphate  (cytoplasm)
   Genes: G_306525

Subsystem: Phosphoglycerolipid metabolism